Transport, extracellular in Bacillus cereus BAG6O 1 (part 2 of 2)
Subsystem of AGORA2 Bacillus cereus BAG6O 1, a genome-scale metabolic model of Bacillus cereus BAG6O 1, version 2.01. It holds 195 reactions and 255 genes.

95. Glycyl-L-methionine transport via ABC system (GLYMETabc)
   ATP [cytosol] + Glycyl-L-methionine [extracellular space] + H2O [cytosol] → ADP [cytosol] + Glycyl-L-methionine [cytosol] + H+ [cytosol] + phosphate [cytosol]
   Genes: (IEK_RS25680 or IEK_RS21105 or IEK_RS22300 or IEK_RS25510) or (IEK_RS25690 or IEK_RS21115 or IEK_RS22310 or IEK_RS15710 or IEK_RS16240 or IEK_RS22735 or IEK_RS25520) or (IEK_RS21110 or IEK_RS25685 or IEK_RS25515 or IEK_RS22305) or (IEK_RS25655 or IEK_RS21095 or IEK_RS17165 or IEK_RS13120 or IEK_RS21125 or IEK_RS18080 or IEK_RS13285 or IEK_RS09940 or IEK_RS25675 or IEK_RS09935 or IEK_RS25650 or IEK_RS22320 or IEK_RS22535 or IEK_RS09930 or IEK_RS25530)
   MetaNetX MNXR66730

96. Glycyl-L-phenylalanine transport via ABC system (GLYPHEabc)
   ATP [cytosol] + Glycylphenylalanine [extracellular space] + H2O [cytosol] → ADP [cytosol] + Glycylphenylalanine [cytosol] + H+ [cytosol] + phosphate [cytosol]
   Genes: (IEK_RS25510 or IEK_RS22300 or IEK_RS25680 or IEK_RS21105) or (IEK_RS21115 or IEK_RS25690 or IEK_RS22310 or IEK_RS15710 or IEK_RS16240 or IEK_RS25520 or IEK_RS22735) or (IEK_RS25685 or IEK_RS25515 or IEK_RS21110 or IEK_RS22305) or (IEK_RS18080 or IEK_RS13285 or IEK_RS25675 or IEK_RS09935 or IEK_RS09940 or IEK_RS25650 or IEK_RS22320 or IEK_RS22535 or IEK_RS09930 or IEK_RS25530 or IEK_RS25655 or IEK_RS21095 or IEK_RS17165 or IEK_RS21125 or IEK_RS13120)
   MetaNetX MNXR29610

97. Glycyl-L-proline transport via ABC system (GLYPROabc)
   ATP [cytosol] + Glycylproline [extracellular space] + H2O [cytosol] → ADP [cytosol] + Glycylproline [cytosol] + H+ [cytosol] + phosphate [cytosol]
   Genes: (IEK_RS21105 or IEK_RS25680 or IEK_RS25510 or IEK_RS22300) or (IEK_RS15710 or IEK_RS25690 or IEK_RS22310 or IEK_RS21115 or IEK_RS25520 or IEK_RS22735 or IEK_RS16240) or (IEK_RS22305 or IEK_RS25515 or IEK_RS25685 or IEK_RS21110) or (IEK_RS21095 or IEK_RS25655 or IEK_RS17165 or IEK_RS13120 or IEK_RS21125 or IEK_RS09935 or IEK_RS25675 or IEK_RS09940 or IEK_RS13285 or IEK_RS18080 or IEK_RS22535 or IEK_RS22320 or IEK_RS25650 or IEK_RS09930 or IEK_RS25530)
   MetaNetX MNXR27780

98. Glycyl-L-tyrosine transport via ABC system (GLYTYRabc)
   ATP [cytosol] + Glycyl-L-tyrosine [extracellular space] + H2O [cytosol] → ADP [cytosol] + Glycyl-L-tyrosine [cytosol] + H+ [cytosol] + phosphate [cytosol]
   Genes: (IEK_RS25510 or IEK_RS22300 or IEK_RS25680 or IEK_RS21105) or (IEK_RS15710 or IEK_RS22310 or IEK_RS25690 or IEK_RS21115 or IEK_RS22735 or IEK_RS25520 or IEK_RS16240) or (IEK_RS25685 or IEK_RS25515 or IEK_RS21110 or IEK_RS22305) or (IEK_RS09930 or IEK_RS25530 or IEK_RS09935 or IEK_RS25675 or IEK_RS09940 or IEK_RS18080 or IEK_RS13285 or IEK_RS22535 or IEK_RS25650 or IEK_RS22320 or IEK_RS13120 or IEK_RS21125 or IEK_RS21095 or IEK_RS25655 or IEK_RS17165)
   MetaNetX MNXR29611

99. Glycine Reversible Transport via Proton Symport (GLYt2r)
   Glycine [extracellular space] + H+ [extracellular space] ⇌ Glycine [cytosol] + H+ [cytosol]
   Genes: 1053192.3.4745_7.peg
   MetaNetX MNXR100368

100. H2O Transport via Diffusion (H2Ot)
   H2O [extracellular space] ⇌ H2O [cytosol]
   MetaNetX MNXR98641

101. h2s transport (diffusion) (H2St)
   Hydrogen sulfide [extracellular space] ⇌ Hydrogen sulfide [cytosol]
   MetaNetX MNXR31666

102. Heme transport via ABC system (HEMEti), EC 3.6.3.41
   ATP [cytosol] + H2O [cytosol] + Protoheme [extracellular space] → ADP [cytosol] + H+ [cytosol] + Protoheme [cytosol] + phosphate [cytosol]
   MetaNetX MNXR76153

103. hexanesulfonate transport via ABC system (HEXSabc)
   ATP [cytosol] + H2O [cytosol] + hexanesulfonate [extracellular space] → ADP [cytosol] + H+ [cytosol] + hexanesulfonate [cytosol] + phosphate [cytosol]
   Genes: IEK_RS12945 and IEK_RS12950 and IEK_RS12955
   MetaNetX MNXR79916

104. Mercury (Hg+2) ABC transporter (HG2abc)
   ATP [cytosol] + H2O [cytosol] + Hg2+ [cytosol] → ADP [cytosol] + H+ [cytosol] + Hg2+ [extracellular space] + phosphate [cytosol]
   Genes: IEK_RS09110 or IEK_RS11805 or IEK_RS24475
   MetaNetX MNXR2956

105. L-histidine reversible transport via proton symport (HISt2r)
   H+ [extracellular space] + L-histidine [extracellular space] ⇌ H+ [cytosol] + L-histidine [cytosol]
   MetaNetX MNXR2972

106. Hypoxanthine Transport (HYXNt)
   Hypoxanthine [extracellular space] ⇌ Hypoxanthine [cytosol]
   Genes: IEK_RS23305 or IEK_RS22955
   MetaNetX MNXR100749

107. L-isoleucine transport via ABC system (ILEabc)
   ATP [cytosol] + H2O [cytosol] + L-isoleucine [extracellular space] → ADP [cytosol] + H+ [cytosol] + L-isoleucine [cytosol] + phosphate [cytosol]
   Genes: 1053192.3.3582_26.peg or 1053192.3.3583_23.peg or 1053192.3.3584_24.peg or 1053192.3.3585_25.peg or 1053192.3.3586_22.peg
   MetaNetX MNXR3094

108. L-isoleucine reversible transport via proton symport (ILEt2r)
   H+ [extracellular space] + L-isoleucine [extracellular space] ⇌ H+ [cytosol] + L-isoleucine [cytosol]
   Genes: IEK_RS17710 or IEK_RS23325 or IEK_RS19800 or IEK_RS22730 or IEK_RS17060 or IEK_RS04945
   MetaNetX MNXR3095

109. Transport of L-Isoleucine  via Sodium Symport (ILEt4)
   L-isoleucine [extracellular space] + Sodium [extracellular space] → L-isoleucine [cytosol] + Sodium [cytosol]
   Genes: 1053192.3.3471_27.peg or 1053192.3.3603_27.peg or 1053192.3.4040_27.peg or 1053192.3.4642_27.peg or 1053192.3.4747_28.peg or 1053192.3.4748_27.peg or 1053192.3.984_27.peg
   MetaNetX MNXR100823

110. Indole-3-pyruvate decarboxylase (INDPYRD), EC 4.1.1.43, 4.1.1.74
   H+ + Indolepyruvate ⇌ CO2 + indol-3-ylacetaldehyde  (cytosol)
   Genes: IEK_RS15285
   MetaNetX MNXR3106

111. isethionate transport via ABC system (ISETACabc)
   ATP [cytosol] + H2O [cytosol] + Isethionic acid [extracellular space] → ADP [cytosol] + H+ [cytosol] + Isethionic acid [cytosol] + phosphate [cytosol]
   Genes: IEK_RS12955 and IEK_RS12950 and IEK_RS12945
   MetaNetX MNXR3136

112. Isoniazid permease (ISNZDp)
   Isoniazid [extracellular space] ⇌ Isoniazid [cytosol]

113. L-cysteate transport via ABC system (LCYSTabc)
   L-cysteate(1-) [extracellular space] + ATP [cytosol] + H2O [cytosol] → L-cysteate(1-) [cytosol] + ADP [cytosol] + H+ [cytosol] + phosphate [cytosol]
   Genes: IEK_RS12955 and IEK_RS12945 and IEK_RS12950
   MetaNetX MNXR27800

114. L-leucine transport via ABC system (LEUabc)
   ATP [cytosol] + H2O [cytosol] + L-leucine [extracellular space] → ADP [cytosol] + H+ [cytosol] + L-leucine [cytosol] + phosphate [cytosol]
   Genes: 1053192.3.3582_26.peg or 1053192.3.3583_23.peg or 1053192.3.3584_24.peg or 1053192.3.3585_25.peg or 1053192.3.3586_22.peg
   MetaNetX MNXR3222

115. L-leucine reversible transport via proton symport (LEUt2r)
   H+ [extracellular space] + L-leucine [extracellular space] ⇌ H+ [cytosol] + L-leucine [cytosol]
   Genes: IEK_RS17060 or IEK_RS22730 or IEK_RS23325 or IEK_RS19800 or IEK_RS17710 or IEK_RS04945
   MetaNetX MNXR3223

116. Transport of L-Leucine via Sodium Symport (LEUt4)
   L-leucine [extracellular space] + Sodium [extracellular space] → L-leucine [cytosol] + Sodium [cytosol]
   Genes: 1053192.3.3471_27.peg or 1053192.3.3603_27.peg or 1053192.3.4040_27.peg or 1053192.3.4642_27.peg or 1053192.3.4747_28.peg or 1053192.3.4748_27.peg or 1053192.3.984_27.peg
   MetaNetX MNXR101056

117. L-lysine transport out via proton antiport (cytoplasm to extracellular) (LYSt3)
   H+ [extracellular space] + L-lysine [cytosol] → H+ [cytosol] + L-lysine [extracellular space]
   Genes: IEK_RS27750 or IEK_RS17355 or IEK_RS19030 or IEK_RS15440

118. L-Lactate Reversible Transport via Proton Symport (L_LACt2r)
   H+ [extracellular space] + L-lactate [extracellular space] ⇌ H+ [cytosol] + L-lactate [cytosol]
   Genes: IEK_RS20830 or WP_001099311.1 or WP_000109129.1 or IEK_RS23715 or IEK_RS01755
   MetaNetX MNXR101277

119. maltohexaose transport via ABC system (MALTHXabc)
   ATP [cytosol] + H2O [cytosol] + Maltohexaose [extracellular space] → ADP [cytosol] + H+ [cytosol] + Maltohexaose [cytosol] + phosphate [cytosol]
   Genes: IEK_RS07650 or IEK_RS07655 or (IEK_RS07630 or IEK_RS27540) or IEK_RS07645
   MetaNetX MNXR55687

120. Maltotriose transport via ABC system (MALTTRabc), EC 3.6.3
   ATP [cytosol] + H2O [cytosol] + maltotriose [extracellular space] → ADP [cytosol] + H+ [cytosol] + maltotriose [cytosol] + phosphate [cytosol]
   Genes: (IEK_RS27540 or IEK_RS07630) and IEK_RS07645 and IEK_RS07655 and IEK_RS07650
   MetaNetX MNXR55689

121. maltose transport via ABC system (MALTabc), EC 3.6.3.19
   ATP [cytosol] + H2O [cytosol] + Maltose [extracellular space] → ADP [cytosol] + H+ [cytosol] + Maltose [cytosol] + phosphate [cytosol]
   Genes: (IEK_RS07630 or IEK_RS27540) or IEK_RS12530 or (IEK_RS07650 and IEK_RS07645 and IEK_RS07655)
   MetaNetX MNXR3403

122. maltose transport via PEP:Pyr PTS (MALTpts)
   Maltose [extracellular space] + Phosphoenolpyruvate [cytosol] → Maltose 6-phosphate [cytosol] + Pyruvate [cytosol]
   Genes: IEK_RS24690 and unknown gene and IEK_RS24690 and IEK_RS07455
   MetaNetX MNXR3404

123. D-mannose transport via PEP:Pyr PTS (MANpts)
   D-Mannose [extracellular space] + Phosphoenolpyruvate [cytosol] → D-Mannose 6-phosphate [cytosol] + Pyruvate [cytosol]
   Genes: IEK_RS07455 and unknown genes
   MetaNetX MNXR3429

124. Methanol Diffusion (MEOHt2)
   methanol [extracellular space] ⇌ methanol [cytosol]
   MetaNetX MNXR101464

125. L-methionyl-L-alanine transport via ABC system (METALAabc)
   ATP [cytosol] + H2O [cytosol] + L-methionyl-L-alanine [extracellular space] → ADP [cytosol] + H+ [cytosol] + L-methionyl-L-alanine [cytosol] + phosphate [cytosol]
   Genes: (IEK_RS25510 or IEK_RS22300 or IEK_RS21105 or IEK_RS25680) or (IEK_RS25520 or IEK_RS22735 or IEK_RS16240 or IEK_RS15710 or IEK_RS25690 or IEK_RS22310 or IEK_RS21115) or (IEK_RS25685 or IEK_RS25515 or IEK_RS21110 or IEK_RS22305) or (IEK_RS09930 or IEK_RS25530 or IEK_RS18080 or IEK_RS13285 or IEK_RS09935 or IEK_RS25675 or IEK_RS09940 or IEK_RS25650 or IEK_RS22320 or IEK_RS22535 or IEK_RS21125 or IEK_RS13120 or IEK_RS25655 or IEK_RS21095 or IEK_RS17165)
   MetaNetX MNXR79907

126. D-methionine transport via ABC system (METDabc)
   ATP [cytosol] + H2O [cytosol] + D-Methionine [extracellular space] → ADP [cytosol] + H+ [cytosol] + D-Methionine [cytosol] + phosphate [cytosol]
   Genes: (WP_000721581.1 or IEK_RS25740 or IEK_RS02770 or WP_000735098.1 or WP_000720648.1 or IEK_RS25025 or IEK_RS02775) and (IEK_RS25750 or IEK_RS25030 or IEK_RS02765) and unknown gene
   MetaNetX MNXR3489

127. L-methionine S-oxide transport via ABC system (METSOX1abc)
   ATP [cytosol] + H2O [cytosol] + L-Methionine Sulfoxide [extracellular space] → ADP [cytosol] + H+ [cytosol] + L-Methionine Sulfoxide [cytosol] + phosphate [cytosol]
   Genes: unknown gene and (IEK_RS02775 or WP_000720648.1 or IEK_RS25025 or WP_000735098.1 or IEK_RS02770 or IEK_RS25740 or WP_000721581.1) and (IEK_RS25030 or IEK_RS02765 or IEK_RS25750)
   MetaNetX MNXR3496

128. L-methionine R-oxide transport via ABC system (METSOX2abc)
   ATP [cytosol] + H2O [cytosol] + L-methionine-R-sulfoxide [extracellular space] → ADP [cytosol] + H+ [cytosol] + L-methionine-R-sulfoxide [cytosol] + phosphate [cytosol]
   Genes: unknown gene and (IEK_RS02765 or IEK_RS25030 or IEK_RS25750) and (IEK_RS02775 or IEK_RS25025 or WP_000720648.1 or WP_000735098.1 or IEK_RS02770 or IEK_RS25740 or WP_000721581.1)
   MetaNetX MNXR27805

129. L-methionine transport via ABC system (METabc)
   ATP [cytosol] + H2O [cytosol] + L-methionine [extracellular space] → ADP [cytosol] + H+ [cytosol] + L-methionine [cytosol] + phosphate [cytosol]
   Genes: 1053192.3.2896_28.peg or 1053192.3.2897_27.peg or 1053192.3.2898_26.peg or 1053192.3.5076_25.peg or 1053192.3.5077_24.peg or 1053192.3.5078_23.peg or 1053192.3.5207_25.peg or 1053192.3.5208_23.peg or 1053192.3.5209_24.peg or 1053192.3.559_23.peg or 1053192.3.560_24.peg or 1053192.3.561_25.peg or 1053192.3.562_25.peg or 1053192.3.5867_23.peg
   MetaNetX MNXR3503

130. L-methionine reversible transport via proton symport (METt2r)
   H+ [extracellular space] + L-methionine [extracellular space] ⇌ H+ [cytosol] + L-methionine [cytosol]
   Genes: 1053192.3.4047.peg

131. Menaquinone Secretion/ Uptake (Menaquinone 8) (MK8t)
   Menaquinone 8 [cytosol] ⇌ Menaquinone 8 [extracellular space]

132. mannitol transport via PEP:Pyr PTS (MNLpts)
   D-Mannitol [extracellular space] + Phosphoenolpyruvate [cytosol] → D-Mannitol 1-phosphate [cytosol] + Pyruvate [cytosol]
   Genes: unknown genes and IEK_RS07455
   MetaNetX MNXR38088

133. manganese transport via ABC system (MNabc), EC 3.6.3.35
   ATP [cytosol] + H2O [cytosol] + Mn2+ [extracellular space] → ADP [cytosol] + H+ [cytosol] + Mn2+ [cytosol] + phosphate [cytosol]
   Genes: unknown gene and IEK_RS11815 and IEK_RS11825 and IEK_RS11820
   MetaNetX MNXR19986

134. manganese transport in via proton symport (MNt2)
   H+ [extracellular space] + Mn2+ [extracellular space] → H+ [cytosol] + Mn2+ [cytosol]
   Genes: IEK_RS18045
   MetaNetX MNXR69476

135. molybdate transport via ABC system (MOBDabc), EC 3.6.3.29
   ATP [cytosol] + H2O [cytosol] + Molybdate [extracellular space] → ADP [cytosol] + H+ [cytosol] + Molybdate [cytosol] + phosphate [cytosol]
   Genes: IEK_RS25615 or IEK_RS27770
   MetaNetX MNXR3623

136. MOPS transport via ABC system (MOPSabc)
   ATP [cytosol] + H2O [cytosol] + 3-(n-Morpholino)Propanesulfonic Acid [extracellular space] → ADP [cytosol] + H+ [cytosol] + 3-(n-Morpholino)Propanesulfonic Acid [cytosol] + phosphate [cytosol]
   Genes: IEK_RS12955 and IEK_RS12950 and IEK_RS12945
   MetaNetX MNXR79918

137. Menaquinone 7 secretion (MQN7te)
   Menaquinone 7 [cytosol] → Menaquinone 7 [extracellular space]

138. methanesulfonate transport via ABC system (periplasm) (MSO3abc)
   ATP [cytosol] + H2O [cytosol] + methanesulfonate [extracellular space] → ADP [cytosol] + H+ [cytosol] + methanesulfonate [cytosol] + phosphate [cytosol]
   Genes: IEK_RS12955 and IEK_RS12950 and IEK_RS12945
   MetaNetX MNXR3635

139. Uptake of Nicotinic Acid (NACUP)
   Nicotinate [extracellular space] → Nicotinate [cytosol]
   Genes: 1053192.3.145.peg
   MetaNetX MNXR3743

140. Sodium Proton Antiporter (H:Na Is 1:1) (NAt3_1)
   H+ [extracellular space] + Sodium [cytosol] ⇌ H+ [cytosol] + Sodium [extracellular space]
   Genes: (IEK_RS22650 or IEK_RS02495 or IEK_RS03975) or IEK_RS23285 or (IEK_RS23285 and (WP_000253727.1 or IEK_RS24885 or WP_000711508.1 or WP_000843971.1))
   MetaNetX MNXR101803

141. Transport of Ammonium ion (NH4tb), EC 3.2.1.18
   Ammonium [extracellular space] ⇌ Ammonium [cytosol]
   MetaNetX MNXR82602

142. NMN permease (NMNP)
   NMN [extracellular space] → NMN [cytosol]
   Genes: 1053192.3.5186_8.peg
   MetaNetX MNXR3830

143. nitrate transport in via proton symport (NO3t2)
   H+ [extracellular space] + Nitrate [extracellular space] → H+ [cytosol] + Nitrate [cytosol]
   Genes: IEK_RS16675
   MetaNetX MNXR3846

144. nitrate transport in via nitrite antiport (NO3t7)
   Nitrite [cytosol] + Nitrate [extracellular space] → Nitrite [extracellular space] + Nitrate [cytosol]
   Genes: 1053192.3.3395_9.peg

145. O2 transport in via diffusion (O2t5i)
   O2 [extracellular space] → O2 [cytosol]

146. Octadecanoate transport via proton symport (OCDCAt2)
   H+ [extracellular space] + octadecanoate (n-C18:0) [extracellular space] → H+ [cytosol] + octadecanoate (n-C18:0) [cytosol]
   MetaNetX MNXR3943

147. Fatty Acid Transport via Diffusion (OCDCAtr)
   octadecanoate (n-C18:0) [extracellular space] ⇌ octadecanoate (n-C18:0) [cytosol]
   MetaNetX MNXR3942

148. Orotate Transporter (OROte)
   H+ [extracellular space] + Orotate [extracellular space] → H+ [cytosol] + Orotate [cytosol]

149. Oxalate secretion by diffusion (OXAte)
   oxalate(2-) [cytosol] → oxalate(2-) [extracellular space]

150. Lead (Pb+2) ABC transporter (PBt)
   ATP [cytosol] + H2O [cytosol] + Lead [cytosol] → ADP [cytosol] + H+ [cytosol] + Lead [extracellular space] + phosphate [cytosol]
   Genes: IEK_RS11805 or IEK_RS24475 or IEK_RS09110
   MetaNetX MNXR94339

151. pimelate transport via diffusion, reversible (PIMEtr)
   Pimelate [extracellular space] ⇌ Pimelate [cytosol]

152. phosphate transport via ABC system (PIabc), EC 3.6.3.27
   ATP [cytosol] + H2O [cytosol] + phosphate [extracellular space] → ADP [cytosol] + H+ [cytosol] + 2 phosphate [cytosol]
   Genes: (IEK_RS06245 or IEK_RS23205) and IEK_RS06260 and (IEK_RS23195 or IEK_RS06255) and (IEK_RS23200 or IEK_RS06250)
   MetaNetX MNXR4293

153. PIt6b irreversible (PIt6bi)
   H+ [extracellular space] + phosphate [extracellular space] → H+ [cytosol] + phosphate [cytosol]
   Genes: IEK_RS19745

154. PIt7ir
   3 Sodium [extracellular space] + phosphate [extracellular space] → 3 Sodium [cytosol] + phosphate [cytosol]
   Genes: IEK_RS22810

155. Pantothenate sodium symporter (PNTOt4)
   Sodium [extracellular space] + (R)-Pantothenate [extracellular space] → Sodium [cytosol] + (R)-Pantothenate [cytosol]
   Genes: 1053192.3.2032_1.peg
   MetaNetX MNXR103054

156. Diphosphate export via proton symport (PPIt2e)
   H+ [cytosol] + Diphosphate [cytosol] → H+ [extracellular space] + Diphosphate [extracellular space]
   Genes: IEK_RS19745
   MetaNetX MNXR29077

157. Transport of Proline via Pat4 (PROPAT4te)
   L-proline [extracellular space] ⇌ L-proline [cytosol]
   Genes: IEK_RS12415
   MetaNetX MNXR4457

158. L proline transport in via proton symport (PROt2)
   H+ [extracellular space] + L-proline [extracellular space] → H+ [cytosol] + L-proline [cytosol]
   Genes: IEK_RS12415

159. Na+/Proline-L Symporter (PROt4)
   Sodium [extracellular space] + L-proline [extracellular space] → Sodium [cytosol] + L-proline [cytosol]
   Genes: IEK_RS20875
   MetaNetX MNXR103197

160. Putrescine-ABC transport (PTRCabc), EC 3.6.3.31
   ATP [cytosol] + H2O [cytosol] + Putrescine [extracellular space] → ADP [cytosol] + H+ [cytosol] + phosphate [cytosol] + Putrescine [cytosol]
   Genes: unknown gene and IEK_RS20595 and IEK_RS20590 and unknown genes and IEK_RS20605 and IEK_RS20600
   MetaNetX MNXR29076

161. riboflavin transport in via proton symport reversible (RIBFLVt2r)
   H+ [extracellular space] + Riboflavin [extracellular space] ⇌ H+ [cytosol] + Riboflavin [cytosol]
   Genes: IEK_RS19605
   MetaNetX MNXR4624

162. Riboflavin Transport (ATP Dependent) (RIBFLVt3)
   ATP [cytosol] + H2O [cytosol] + Riboflavin [extracellular space] → ADP [cytosol] + H+ [cytosol] + phosphate [cytosol] + Riboflavin [cytosol]
   Genes: 1053192.3.3998.peg
   MetaNetX MNXR104031

163. salicin transport via PEP:Pyr PTS (SALCpts)
   Phosphoenolpyruvate [cytosol] + Salicin [extracellular space] → Pyruvate [cytosol] + Salicin 6-phosphate [cytosol]
   Genes: unknown gene and (IEK_RS22035 or IEK_RS26780) and IEK_RS07455 and (IEK_RS22035 or IEK_RS26780) and (IEK_RS26780 or IEK_RS22035)
   MetaNetX MNXR55898

164. D sorbitol transport via PEPPyr PTS (SBTpts)
   Phosphoenolpyruvate [cytosol] + D-glucitol [extracellular space] → Pyruvate [cytosol] + D-Sorbitol 6-phosphate [cytosol]
   Genes: IEK_RS07455 and unknown genes
   MetaNetX MNXR4785

165. sulfate transport in via proton symport (SO4t2)
   H+ [extracellular space] + sulfate [extracellular space] ⇌ H+ [cytosol] + sulfate [cytosol]
   Genes: IEK_RS23490 or IEK_RS22395
   MetaNetX MNXR4870

166. spermidine transport via ABC system (SPMDabc), EC 3.6.3.31
   ATP [cytosol] + H2O [cytosol] + Spermidine [extracellular space] → ADP [cytosol] + H+ [cytosol] + phosphate [cytosol] + Spermidine [cytosol]
   Genes: unknown genes and IEK_RS20605 and IEK_RS20600 and unknown gene and IEK_RS20595 and IEK_RS20590
   MetaNetX MNXR29075

167. succinate transport via proton symport (SUCCt2r)
   H+ [extracellular space] + Succinate [extracellular space] ⇌ H+ [cytosol] + Succinate [cytosol]
   MetaNetX MNXR4949

168. sucrose transport via PEP:Pyr PTS (SUCpts), EC 2.7.1.69
   Phosphoenolpyruvate [cytosol] + Sucrose [extracellular space] → Pyruvate [cytosol] + Sucrose 6-phosphate [cytosol]
   Genes: unknown genes and IEK_RS07455
   MetaNetX MNXR4963

169. sulfoacetate transport via ABC system (SULFACabc)
   ATP [cytosol] + H2O [cytosol] + sulfoacetate [extracellular space] → ADP [cytosol] + H+ [cytosol] + phosphate [cytosol] + sulfoacetate [cytosol]
   Genes: IEK_RS12955 and IEK_RS12945 and IEK_RS12950
   MetaNetX MNXR4964

170. taurine transport via ABC system (TAURabc), EC 3.6.3.36
   ATP [cytosol] + H2O [cytosol] + Taurine [extracellular space] → ADP [cytosol] + H+ [cytosol] + phosphate [cytosol] + Taurine [cytosol]
   Genes: IEK_RS12955 and IEK_RS12950 and IEK_RS12945
   MetaNetX MNXR4988

171. thiamine transport via ABC system (THMabc)
   ATP [cytosol] + H2O [cytosol] + Thiamin [extracellular space] → ADP [cytosol] + H+ [cytosol] + phosphate [cytosol] + Thiamin [cytosol]
   Genes: 1053192.3.4710_23.peg or 1053192.3.4711_24.peg or 1053192.3.4712_25.peg or 1053192.3.4994_25.peg or 1053192.3.4995_23.peg or 1053192.3.4996_24.peg or 1053192.3.747_25.peg
   MetaNetX MNXR5051

172. Thiamine Transport in via Proton Antiport (THMt3)
   H+ [cytosol] + Thiamin [extracellular space] ⇌ H+ [extracellular space] + Thiamin [cytosol]
   MetaNetX MNXR104829

173. L-threonine reversible transport via proton symport (THRt2r)
   H+ [extracellular space] + L-threonine [extracellular space] ⇌ H+ [cytosol] + L-threonine [cytosol]
   MetaNetX MNXR5067

174. trehalose transport via PEP:Pyr PTS (TREpts), EC 2.7.1.69
   Phosphoenolpyruvate [cytosol] + Trehalose [extracellular space] → Pyruvate [cytosol] + alpha,alpha-Trehalose 6-phosphate [cytosol]
   Genes: IEK_RS23620 and unknown gene and IEK_RS07455 and IEK_RS23620
   MetaNetX MNXR5126

175. uracil transport in via proton symport (URAt2)
   H+ [extracellular space] + uracil [extracellular space] → H+ [cytosol] + uracil [cytosol]
   Genes: IEK_RS08280

176. L-valine transport via ABC system (VALabc)
   ATP [cytosol] + H2O [cytosol] + L-valine [extracellular space] → ADP [cytosol] + H+ [cytosol] + phosphate [cytosol] + L-valine [cytosol]
   Genes: 1053192.3.3582_26.peg or 1053192.3.3583_23.peg or 1053192.3.3584_24.peg or 1053192.3.3585_25.peg or 1053192.3.3586_22.peg
   MetaNetX MNXR5322

177. L-valine reversible transport via proton symport (VALt2r)
   H+ [extracellular space] + L-valine [extracellular space] ⇌ H+ [cytosol] + L-valine [cytosol]
   Genes: IEK_RS17060 or IEK_RS23325 or IEK_RS19800 or IEK_RS22730 or IEK_RS17710 or IEK_RS04945
   MetaNetX MNXR5323

178. L-Valine Transport in via Sodium Symport (VALt4)
   Sodium [extracellular space] + L-valine [extracellular space] → Sodium [cytosol] + L-valine [cytosol]
   Genes: 1053192.3.3471_27.peg or 1053192.3.3603_27.peg or 1053192.3.4040_27.peg or 1053192.3.4642_27.peg or 1053192.3.4747_28.peg or 1053192.3.4748_27.peg or 1053192.3.984_27.peg
   MetaNetX MNXR105189

179. xanthine transport in via proton symport (XANt2)
   H+ [extracellular space] + Xanthine [extracellular space] → H+ [cytosol] + Xanthine [cytosol]
   Genes: 1053192.3.170.peg or 1053192.3.3910.peg or 1053192.3.456.peg

180. Major Facilitator (Mfs) Tcdb:2.A.18.6.3 (r1144)
   L-glutamate [extracellular space] + Sodium [extracellular space] → L-glutamate [cytosol] + Sodium [cytosol]
   Genes: IEK_RS20055 or IEK_RS01810

181. Major Facilitator(MFS) TCDB:2.A.1.14.6 (r2137)
   Chloride [extracellular space] ⇌ Chloride [cytosol]
   Genes: WP_000185592.1 or IEK_RS00820
   MetaNetX MNXR1218

182. Major Facilitator (Mfs) Tcdb:2.A.18.8.1 (r2471)
   H+ [extracellular space] + L-serine [extracellular space] → H+ [cytosol] + L-serine [cytosol]
   Genes: IEK_RS17850 or IEK_RS10845

183. Major Facilitator (Mfs) Tcdb:2.A.1.44.1 (r2526)
   L-serine [extracellular space] ⇌ L-serine [cytosol]
   Genes: 1053192.3.2184_11.peg or 1053192.3.3638_11.peg
   MetaNetX MNXR104354

184. 7-Aminoclonazepam transport, reversible, hypothetical reaction (t7ACZP)
   7-Aminoclonazepam [extracellular space] ⇌ 7-Aminoclonazepam [cytosol]

185. 7-Amino Nitrozepam transport, reversible, hypothetical reaction (tANZP)
   7-Amino Nitrozepam [extracellular space] ⇌ 7-Amino Nitrozepam [cytosol]

186. Chloramphenicol transport, reversible, hypothetical reaction (tCAP)
   Chloramphenicol [extracellular space] ⇌ Chloramphenicol [cytosol]

187. Clonazepam transport, reversible, hypothetical reaction (tCZP)
   Clonazepam [extracellular space] ⇌ Clonazepam [cytosol]

188. Nitrosochloramphenicol transport, reversible, hypothetical reaction (tNCAP)
   Nitrosochloramphenicol [extracellular space] ⇌ Nitrosochloramphenicol [cytosol]

189. Nitrazepam transport, reversible, hypothetical reaction (tNZP)
   Nitrazepam, Benzalin, Neozepam [extracellular space] ⇌ Nitrazepam, Benzalin, Neozepam [cytosol]

190. Copper transport via ABC system (Cuabc), EC 3.6.3.4
   ATP [cytosol] + Cu2+ [extracellular space] + H2O [cytosol] → ADP [cytosol] + Cu2+ [cytosol] + H+ [cytosol] + phosphate [cytosol]
   Genes: IEK_RS09110 or IEK_RS11805 or IEK_RS24475
   MetaNetX MNXR19990

191. Copper export via ATPase (Cut1), EC 3.6.3, 3.6.3.4
   ATP [cytosol] + Cu2+ [cytosol] + H2O [cytosol] → ADP [cytosol] + Cu2+ [extracellular space] + H+ [cytosol] + phosphate [cytosol]
   Genes: IEK_RS24475 or IEK_RS11805 or IEK_RS09110
   MetaNetX MNXR19990

192. magnesium transport via ABC system (MG2abc), EC 3.6.3.2
   ATP [cytosol] + H2O [cytosol] + magnesium [extracellular space] → ADP [cytosol] + H+ [cytosol] + magnesium [cytosol] + phosphate [cytosol]
   MetaNetX MNXR3513

193. magnesium transport in/out via permease (no H+) (MGt5)
   magnesium [cytosol] ⇌ magnesium [extracellular space]
   Genes: (WP_000735192.1 or WP_000967618.1 or WP_000417877.1 or WP_000933700.1) or (IEK_RS17120 or IEK_RS07270 or WP_000618083.1)
   MetaNetX MNXR3516

194. D-ribose transport out via ABC system (RIBABCte)
   ATP [cytosol] + H2O [cytosol] + D-ribose [cytosol] → ADP [cytosol] + H+ [cytosol] + phosphate [cytosol] + D-ribose [extracellular space]
   Genes: (IEK_RS22965 or IEK_RS23445) and IEK_RS23435 and (IEK_RS22970 or IEK_RS23440) and IEK_RS23450
   MetaNetX MNXR69860

195. D-ribose transport via ABC system (RIBabc), EC 3.6.3.17
   ATP [cytosol] + H2O [cytosol] + D-ribose [extracellular space] → ADP [cytosol] + H+ [cytosol] + phosphate [cytosol] + D-ribose [cytosol]
   Genes: (IEK_RS22965 or IEK_RS23445) and IEK_RS23435 and IEK_RS23450 and (IEK_RS23440 or IEK_RS22970)
   MetaNetX MNXR69860